Tyrosine, Tryptophan, and Phenylalanine Metabolism in Bacteroides sp. D1
Subsystem of Bacteroides sp. D1 (cgj-tang/MAMBO_MCMC_run), a genome-scale metabolic model of Bacteroides sp. D1. It holds 18 reactions and 21 genes.
The model file names no subsystems; reactions are grouped by the subsystem or pathway that their identifiers have in BiGG, VMH, KEGG or MetaCyc, so a group may be only a fragment of its pathway.

- D-Erythrose 4-phosphate + Water + Phosphoenolpyruvate -> 2-Dehydro-3-deoxy-D-arabino-heptonate 7-phosphate + hydrogenphosphate in the cytosol. 3-deoxy-D-arabino-heptulosonate 7-phosphate synthetase (EC 4.1.2.15), encoded by 0000000.0.peg.2998 [g218].
- 2-Dehydro-3-deoxy-D-arabino-heptonate 7-phosphate -> 3-Dehydroquinate + hydrogenphosphate in the cytosol. 3-dehydroquinate synthase (EC 4.2.3.4), encoded by 0000000.0.peg.3040 [g237].
- 3-Dehydroquinate -> 3-Dehydroshikimate + Water in the cytosol. 3-dehydroquinate dehydratase, irreversible (EC 4.2.1.10), encoded by 0000000.0.peg.565 [g238].
- 3-Dehydroshikimate + proton + Nicotinamide adenine dinucleotide phosphate - reduced <-> Nicotinamide adenine dinucleotide phosphate + Shikimate in the cytosol. shikimate dehydrogenase (EC 1.1.1.25), encoded by 0000000.0.peg.1731 [g660].
- ATP + Shikimate -> ADP + proton + Shikimate 5-phosphate in the cytosol. shikimate kinase (EC 2.7.1.71), encoded by 556258.5.peg.895 [g661].
- Phosphoenolpyruvate + Shikimate 5-phosphate <-> 5-O-(1-Carboxyvinyl)-3-phosphoshikimate + hydrogenphosphate in the cytosol. 3-phosphoshikimate 1-carboxyvinyltransferase (EC 2.5.1.19), encoded by 556258.5.peg.2648 [g625].
- 5-O-(1-Carboxyvinyl)-3-phosphoshikimate -> chorismate + hydrogenphosphate in the cytosol. chorismate synthase (EC 4.2.3.5), encoded by 556258.5.peg.2494 [g186].
- chorismate + L-glutamine -> anthranilate + L-glutamate(1-) + proton + pyruvate in the cytosol. anthranilate synthase (EC 4.1.3.27), encoded by 556258.5.peg.3737 [g104] and 556258.5.peg.3738 [g105].
- anthranilate + 5-Phospho-alpha-D-ribose 1-diphosphate -> Diphosphate + N-(5-Phospho-D-ribosyl)anthranilate in the cytosol. anthranilate phosphoribosyltransferase (EC 2.4.2.18), encoded by 556258.5.peg.3739 [g103].
- 2-Oxoglutarate + L-phenylalanine <-> L-glutamate(1-) + keto-phenylpyruvate in the cytosol. phenylalanine transaminase (EC 2.6.1.58), encoded by 0000000.0.peg.1291 [g594] or 0000000.0.peg.2999 [g264] or 0000000.0.peg.92 [g595].
- 2-Oxoglutarate + L-tyrosine <-> 3-(4-hydroxyphenyl)pyruvate + L-glutamate(1-) in the cytosol. tyrosine transaminase (EC 2.6.1.5), encoded by 0000000.0.peg.1291 [g594] or 0000000.0.peg.2999 [g264] or 0000000.0.peg.92 [g595].
- Water + L-tryptophan <-> Indole + Ammonium + pyruvate in the cytosol. Tryptophanase (L-tryptophan) (EC 4.1.99.1), encoded by 0000000.0.peg.2301 [g710].
- chorismate -> Prephenate in the cytosol. chorismate mutase (EC 5.4.99.5), encoded by 556258.5.peg.2998 [g185].
- Nicotinamide adenine dinucleotide + Prephenate -> 3-(4-hydroxyphenyl)pyruvate + carbon dioxide + Nicotinamide adenine dinucleotide - reduced in the cytosol. prephenate dehydrogenase (EC 1.3.1.12), encoded by 556258.5.peg.2997 [g461].
- Nicotinamide adenine dinucleotide phosphate + Prephenate -> 3-(4-hydroxyphenyl)pyruvate + carbon dioxide + Nicotinamide adenine dinucleotide phosphate - reduced in the cytosol. PrephenateNADP+ oxidoreductase(decarboxylating) (EC 1.3.1.13), encoded by 0000000.0.peg.2997 [g612].
- proton + Prephenate -> carbon dioxide + Water + keto-phenylpyruvate in the cytosol. prephenate dehydratase (EC 4.2.1.51), encoded by 556258.5.peg.3000 [g613].
- 1-(2-Carboxyphenylamino)-1-deoxy-D-ribulose 5-phosphate + proton -> C-(3-Indolyl)-glycerol 3-phosphate + carbon dioxide + Water in the cytosol. indole-3-glycerol-phosphate synthase (EC 4.1.1.48), encoded by 556258.5.peg.3740 [g406].
- C-(3-Indolyl)-glycerol 3-phosphate + L-serine -> Glyceraldehyde 3-phosphate + Water + L-tryptophan in the cytosol. tryptophan synthase (indoleglycerol phosphate) (EC 4.2.1.20), encoded by 556258.5.peg.3736 [g711] and 556258.5.peg.3742 [g712].

Genes: 556258.5.peg.3739, 556258.5.peg.3737, 556258.5.peg.3738, 556258.5.peg.2998, 556258.5.peg.2494, 0000000.0.peg.2998, 0000000.0.peg.3040, 0000000.0.peg.565, 556258.5.peg.3740, 0000000.0.peg.1291, 0000000.0.peg.2999, 0000000.0.peg.92, 556258.5.peg.2997, 0000000.0.peg.2997, 556258.5.peg.3000, 556258.5.peg.2648, 0000000.0.peg.1731, 556258.5.peg.895, 0000000.0.peg.2301, 556258.5.peg.3736, 556258.5.peg.3742